KBase model GCF_000006765.1: Pentose phosphate pathway
Organism: Pseudomonas aeruginosa PAO1
14 reactions and 17 genes.
The model file names no subsystems; reactions are grouped by the subsystem or pathway that their identifiers have in BiGG, VMH, KEGG or MetaCyc, so a group may be only a fragment of its pathway.

reaction | equation | compartment | EC | gene rule | PMID
rxn00772_c0: ATP:D-ribose 5-phosphotransferase | ATP + D-Ribose <-> ADP + H+ + ribose-5-phosphate | cytosol | 2.7.1.15 | rbsK | -
rxn00777_c0: D-ribose-5-phosphate aldose-ketose-isomerase | ribose-5-phosphate <-> D-Ribulose5-phosphate | cytosol | 5.3.1.6 | rpiA | -
rxn01116_c0: D-Ribulose-5-phosphate 3-epimerase | D-Ribulose5-phosphate <-> D-Xylulose5-phosphate | cytosol | 5.1.3.1 | rpe | -
rxn01187_c0: D-Xylulose 5-phosphate D-glyceraldehyde-3-phosphate-lyase (adding phosphate; acetyl-phosphate-forming) | Phosphate + D-Xylulose5-phosphate -> H2O + Glyceraldehyde3-phosphate + Acetylphosphate | cytosol | 4.1.2.22, 4.1.2.9 | PA3613 | -
rxn03884_c0: 2-dehydro-3-deoxy-D-gluconate-6-phosphate D-glyceraldehyde-3-phosphate-lyase | 2-Keto-3-deoxy-6-phosphogluconate <-> Pyruvate + Glyceraldehyde3-phosphate | cytosol | 4.1.2.-, 4.1.2.14 | PA3181 and PA3131 | -
rxn01333_c0: sedoheptulose-7-phosphate:D-glyceraldehyde-3-phosphate glyceronetransferase | Glyceraldehyde3-phosphate + Sedoheptulose7-phosphate <-> D-fructose-6-phosphate + D-Erythrose4-phosphate | cytosol | 2.2.1.2 | tal | -
rxn01200_c0: Sedoheptulose-7-phosphate:D-glyceraldehyde-3-phosphate glycolaldehyde transferase | Glyceraldehyde3-phosphate + Sedoheptulose7-phosphate <-> ribose-5-phosphate + D-Xylulose5-phosphate | cytosol | 2.2.1.1 | tktA | -
rxn00770_c0: ATP:D-ribose-5-phosphate diphosphotransferase | ATP + ribose-5-phosphate <-> AMP + H+ + PRPP | cytosol | 2.7.6.1 | prs | -
rxn01987_c0: Deoxyribokinase | ADP + H+ + deoxyribose-5-phosphate <-> ATP + Thyminose | cytosol | 2.7.1.15 | rbsK | -
rxn01279_c0: D-Gluconate:(acceptor) 2-oxidoreductase | FAD + H+ + GLCN <-> 2-Dehydro-D-gluconate + FADH2 | cytosol | 1.1.99.3 | PA2265 or PA2264 or PA2266 | -
rxn01275_c0: ATP:D-Gluconate 6-phosphotransferase | ATP + GLCN <-> ADP + H+ + 6-Phospho-D-gluconate | cytosol | 2.7.1.12 | PA2321 | -
rxn01477_c0: 6-Phospho-D-gluconate hydro-lyase(2-dehydro-3-deoxy-6-phospho-D-gluconate-forming) | 6-Phospho-D-gluconate -> H2O + 2-Keto-3-deoxy-6-phosphogluconate | cytosol | 4.2.1.12 | edd | -
rxn01975_c0: beta-D-Glucose-6-phosphate:NADP+ 1-oxoreductase | NADP + beta-D-Glucose 6-phosphate <-> NADPH + H+ + 6-phospho-D-glucono-1-5-lactone | cytosol | 1.1.1.49 | PA5439 and zwf | -
rxn01476_c0: 6-Phospho-D-glucono-1,5-lactone lactonohydrolase | H2O + 6-phospho-D-glucono-1-5-lactone -> H+ + 6-Phospho-D-gluconate | cytosol | 3.1.1.31 | pgl | -

Genes: PA3181, PA3131, rpiA, rbsK, edd, rpe, pgl, tal, prs, PA2265, PA2264, PA2266, PA3613, tktA, PA2321, PA5439, zwf